Secondary transporters in an organism or community that the file does not name
Subsystem of SRR9219985.asm1 (Gibbons-Lab/2021_microbiome_course_data), a genome-scale metabolic model of an organism or community that the file does not name. It holds 7 reactions and 10 genes.
The model file names no subsystems; reactions are grouped by the subsystem or pathway that their identifiers have in BiGG, VMH, KEGG or MetaCyc, so a group may be only a fragment of its pathway.

1. CAt6
   Calcium [cytosol] + Sodium [extracellular space] <-> Calcium [extracellular space] + Sodium [cytosol]
   Genes: k141_169_122

2. 2-dehydro-3-deoxy-D-gluconate transport via proton symport, reversible (DDGLCNt2r)
   2-Dehydro-3-deoxy-D-gluconate [extracellular space] + H+ [extracellular space] -> 2-Dehydro-3-deoxy-D-gluconate [cytosol] + H+ [cytosol]
   Genes: k141_109_41

3. NAt6
   H+ [extracellular space] + Sodium [extracellular space] -> H+ [cytosol] + Sodium [cytosol]
   Genes: k141_175_4 or k141_239_18

4. D sorbitol transport in via proton symport (SBTt2)
   H+ [extracellular space] + D-Sorbitol [extracellular space] -> H+ [cytosol] + D-Sorbitol [cytosol]
   Genes: k141_232_132

5. XANt3
   Uracil [extracellular space] + Xanthine [extracellular space] -> Uracil [cytosol] + Xanthine [cytosol]
   Genes: k141_23_33

6. Major Facilitator(MFS) TCDB:2.A.18.6.3 (r1143)
   L-Aspartate [extracellular space] + Sodium [extracellular space] -> L-Aspartate [cytosol] + Sodium [cytosol]
   Genes: k141_210_115 or k141_215_47 or k141_232_120

7. Major Facilitator(MFS) TCDB:2.A.1.14.6 (r2136)
   Sodium [extracellular space] + Phosphate [extracellular space] -> Sodium [cytosol] + Phosphate [cytosol]
   Genes: k141_203_33

Genes: k141_169_122, k141_109_41, k141_175_4, k141_239_18, k141_232_132, k141_23_33, k141_210_115, k141_215_47, k141_232_120, k141_203_33